Pathway: Microbial metabolism in diverse environments - Rhodococcus erythropolis BG43 (part 2 of 3)
KEGG pathway reb01120
Organism: Rhodococcus erythropolis BG43 (Prokaryotes > Bacteria > Actinomycetota > Rhodococcus)
The steps and any description are KEGG's general ones. This genome's genes are matched to them by orthology.
Only part of this genome's gene assignments is listed here.

## Further reactions
* 10-Formyltetrahydrofolate <=> 5,10-Methenyltetrahydrofolate. 5,10-Methenyltetrahydrofolate + H2O <=> 10-Formyltetrahydrofolate + H+ (R01655, EC 3.5.4.9). Catalysed by methylenetetrahydrofolate dehydrogenase (NADP+) / methenyltetrahydrofolate cyclohydrolase: XU06_09835, XU06_15625.
* 5,10-Methenyltetrahydrofolate <=> 5,10-Methylenetetrahydrofolate. 5,10-Methylenetetrahydrofolate + NADP+ <=> 5,10-Methenyltetrahydrofolate + NADPH (R01220, EC 1.5.1.5). Catalysed by methylenetetrahydrofolate dehydrogenase (NADP+) / methenyltetrahydrofolate cyclohydrolase: XU06_09835, XU06_15625.
* 5,10-Methylenetetrahydrofolate <=> 5-Methyltetrahydrofolate. 5-Methyltetrahydrofolate + NAD+ <=> 5,10-Methylenetetrahydrofolate + NADH + H+ (R07168, EC 1.5.1.54). Catalysed by methylenetetrahydrofolate reductase (NADH): XU06_16570.
* (2R)-O-Phospho-3-sulfolactate <=> (2R)-3-Sulfolactate. (2R)-O-Phospho-3-sulfolactate + H2O <=> (2R)-3-Sulfolactate + Orthophosphate (R05789, EC 3.1.3.71). Catalysed by 2-phosphosulfolactate phosphatase: XU06_27275.
* (2R)-3-Sulfolactate <=> 3-Sulfopyruvate. (2R)-3-Sulfolactate + NAD+ <=> 3-Sulfopyruvate + NADH + H+ (R07136, EC 1.1.1.37). Catalysed by malate dehydrogenase: XU06_13620.
* 3-Oxopropanoate <=> Acetyl-CoA. 3-Oxopropanoate + CoA + NAD+ <=> Acetyl-CoA + CO2 + NADH + H+ (R00705, EC 1.2.1.18, 1.2.1.27). Catalysed by malonate-semialdehyde dehydrogenase (acetylating) / methylmalonate-semialdehyde dehydrogenase: XU06_09910, XU06_18560.
* 3-Oxopropanoate <=> Acetyl-CoA. 3-Oxopropanoate + CoA + NADP+ <=> Acetyl-CoA + CO2 + NADPH + H+ (R00706, EC 1.2.1.18). Catalysed by malonate-semialdehyde dehydrogenase (acetylating) / methylmalonate-semialdehyde dehydrogenase: XU06_09910, XU06_18560.
* Glycerone <=> Glycerone phosphate. ATP + Glycerone <=> ADP + Glycerone phosphate (R01011, EC 2.7.1.29). Catalysed by triose/dihydroxyacetone kinase / FAD-AMP lyase (cyclizing): XU06_27095.
* D-Fructose 6-phosphate <=> D-Fructose 1,6-bisphosphate. ATP + D-Fructose 6-phosphate <=> ADP + D-Fructose 1,6-bisphosphate (R00756, EC 2.7.1.11). Catalysed by ATP-dependent phosphofructokinase / diphosphate-dependent phosphofructokinase: XU06_11410.
* 3-(Methylthio)propanoyl-CoA <=> 3-(Methylthio)acryloyl-CoA. 3-(Methylthio)propanoyl-CoA + Acceptor <=> 3-(Methylthio)acryloyl-CoA + Reduced acceptor (R11130, EC 1.3.99.41). Catalysed by 3-(methylsulfanyl)propanoyl-CoA dehydrogenase: XU06_30330.
* Nitrite <=> Ammonia. Ammonia + 3 NAD+ + 2 H2O <=> Nitrite + 3 NADH + 3 H+ (R00787, EC 1.7.1.15). Catalysed by nitrite reductase (NADH) large subunit: XU06_10780; nitrite reductase (NADH) small subunit: XU06_10785.
* Acetaldehyde <=> Acetate. Acetaldehyde + NAD+ + H2O <=> Acetate + NADH + H+ (R00710, EC 1.2.1.3). Catalysed by aldehyde dehydrogenase (NAD+): XU06_02720, XU06_05240, XU06_15820, XU06_23795, XU06_29510.
* Acetaldehyde <=> Acetate. Acetaldehyde + NADP+ + H2O <=> Acetate + NADPH + H+ (R00711, EC 1.2.1.-). Catalysed by aldehyde dehydrogenase: XU06_08920.
* Glycolate <=> Glyoxylate. Glycolate + Oxygen <=> Glyoxylate + Hydrogen peroxide (R00475, EC 1.1.3.15). Catalysed by glycolate dehydrogenase FAD-linked subunit: XU06_00130, XU06_05970, XU06_13055, XU06_19290, XU06_24745.
* Glycolate <=> Glyoxylate. Glycolate + Acceptor <=> Glyoxylate + Reduced acceptor (R00476, EC 1.1.99.14). Catalysed by glycolate dehydrogenase FAD-linked subunit: XU06_00130, XU06_05970, XU06_13055, XU06_19290, XU06_24745.
* Succinate + 2-Hydroxy-2,4-pentadienoate <=> 2-Hydroxy-6-oxonona-2,4-diene-1,9-dioate. 2-Hydroxy-2,4-pentadienoate + Succinate <=> 2-Hydroxy-6-oxonona-2,4-diene-1,9-dioate + H2O (R02603, EC 3.7.1.14). Catalysed by 2-hydroxy-6-oxonona-2,4-dienedioate hydrolase: XU06_01770, XU06_01800.
* Succinate <=> Succinyl-CoA. Succinyl-CoA + Acetate <=> Acetyl-CoA + Succinate (R10343, EC 2.8.3.18). Catalysed by succinyl-CoA:acetate CoA-transferase: XU06_26980.
* Fumarate + Acetoacetate <=> 4-Fumarylacetoacetate. Acetoacetate + Fumarate <=> 4-Fumarylacetoacetate + H2O (R01364, EC 3.7.1.2). Catalysed by fumarylacetoacetase: XU06_22410.
* (S)-Malate <=> Glyoxylate. (S)-Malate + CoA <=> Acetyl-CoA + H2O + Glyoxylate (R00472, EC 2.3.3.9). Catalysed by malate synthase: XU06_15030.
* Pyruvate <=> Phosphoenolpyruvate. ATP + Pyruvate <=> ADP + Phosphoenolpyruvate (R00200, EC 2.7.1.40). Catalysed by pyruvate kinase: XU06_15640.
* Phosphoenolpyruvate <=> Enolpyruvoyl-2-diphospho-5'-guanosine. Phosphoenolpyruvate + GTP <=> Enolpyruvoyl-2-diphospho-5'-guanosine + Diphosphate (R12646, EC 2.7.7.105). Catalysed by 2-phospho-L-lactate/phosphoenolpyruvate guanylyltransferase: XU06_11540.
* Enolpyruvoyl-2-diphospho-5'-guanosine + 7,8-Didemethyl-8-hydroxy-5-deazariboflavin <=> Dehydro coenzyme F420-0. Enolpyruvoyl-2-diphospho-5'-guanosine + 7,8-Didemethyl-8-hydroxy-5-deazariboflavin <=> GMP + Dehydro coenzyme F420-0 (R12648, EC 2.7.8.28). Catalysed by LPPG:FO 2-phospho-L-lactate transferase: XU06_10510.
* Dehydro coenzyme F420-0 <=> Coenzyme F420-0. Coenzyme F420-0 + FMN <=> Dehydro coenzyme F420-0 + Reduced FMN (R12720, EC 1.3.8.17). Catalysed by dehydro coenzyme F420 reductase / coenzyme F420-0:L-glutamate ligase / coenzyme F420-1:gamma-L-glutamate ligase: XU06_10505.
* Pyruvate <=> Acetyl-CoA. Pyruvate + CoA + NAD+ <=> Acetyl-CoA + CO2 + NADH + H+ (R00209, EC 1.2.1.104). Catalysed by pyruvate dehydrogenase E1 component: XU06_00285, XU06_17085; dihydrolipoyl dehydrogenase: XU06_07550, XU06_21785, XU06_29005, XU06_29385; pyruvate dehydrogenase E2 component (dihydrolipoyllysine-residue acetyltransferase): XU06_16810, XU06_21790.
* Pyruvate + Succinate semialdehyde <=> 2,4-Dihydroxyhept-2-enedioate. Succinate semialdehyde + Pyruvate <=> 2,4-Dihydroxyhept-2-enedioate (R01647, EC 4.1.2.52). Catalysed by 4-hydroxy-2-oxoheptanedioate aldolase: XU06_02725, XU06_05055, XU06_07830.
* Succinate semialdehyde <=> Succinate. Succinate semialdehyde + NAD+ + H2O <=> Succinate + NADH + H+ (R00713, EC 1.2.1.16). Catalysed by succinate-semialdehyde dehydrogenase / glutarate-semialdehyde dehydrogenase: XU06_00480, XU06_03040, XU06_20990, XU06_25150.
* Succinate semialdehyde <=> Succinate. Succinate semialdehyde + NADP+ + H2O <=> Succinate + NADPH + H+ (R00714, EC 1.2.1.16, 1.2.1.79). Catalysed by succinate-semialdehyde dehydrogenase / glutarate-semialdehyde dehydrogenase: XU06_00480, XU06_03040, XU06_20990, XU06_25150.
* (S)-3-Hydroxybutanoyl-CoA <=> Acetoacetyl-CoA. (S)-3-Hydroxybutanoyl-CoA + NADP+ <=> Acetoacetyl-CoA + NADPH + H+ (R01976, EC 1.1.1.157). Catalysed by 3-hydroxybutyryl-CoA dehydrogenase: XU06_27330, XU06_07730, XU06_24170, XU06_26745.
* 4-Methylcatechol <=> 3-Methyl-cis,cis-hexadienedioate. 4-Methylcatechol + Oxygen <=> 3-Methyl-cis,cis-hexadienedioate (R05299, EC 1.13.11.1). Catalysed by catechol 1,2-dioxygenase: XU06_26105.
* 3-Methyl-cis,cis-hexadienedioate <=> 3-Methylmuconolactone (R09229, EC 5.5.1.1). Catalysed by muconate cycloisomerase: XU06_26100.
* Oxaloacetate <=> Phosphoenolpyruvate. GTP + Oxaloacetate <=> GDP + Phosphoenolpyruvate + CO2 (R00431, EC 4.1.1.32). Catalysed by phosphoenolpyruvate carboxykinase (GTP): XU06_05185.
* Oxaloacetate <=> Phosphoenolpyruvate. ITP + Oxaloacetate <=> IDP + Phosphoenolpyruvate + CO2 (R00726, EC 4.1.1.32). Catalysed by phosphoenolpyruvate carboxykinase (GTP): XU06_05185.
* Adipate semialdehyde <=> Adipate. Adipate semialdehyde + NADP+ + H2O <=> Adipate + NADPH + H+ (R05099, EC 1.2.1.4). Catalysed by NADP-dependent aldehyde dehydrogenase: XU06_29340.
* Adipyl-CoA <=> 5-Carboxy-2-pentenoyl-CoA. Adipyl-CoA + FAD <=> 5-Carboxy-2-pentenoyl-CoA + FADH2 (R06943, EC 1.3.99.-). Catalysed by acyl-CoA dehydrogenase: XU06_23605.
* L-Glutamate <=> L-Glutamine. 2 L-Glutamate + NADP+ <=> L-Glutamine + 2-Oxoglutarate + NADPH + H+ (R00114, EC 1.4.1.13). Catalysed by glutamate synthase (NADPH) large chain: XU06_00245, XU06_15650, XU06_27340; glutamate synthase (NADPH) small chain: gltD.
* L-Glutamate <=> 2-Oxoglutarate. L-Glutamate + NAD+ + H2O <=> 2-Oxoglutarate + Ammonia + NADH + H+ (R00243, EC 1.4.1.2). Catalysed by glutamate dehydrogenase: XU06_03025, XU06_17920, XU06_24710.
* 2-Oxoglutarate <=> Succinyl-CoA. 2-Oxoglutarate + CoA + NAD+ <=> Succinyl-CoA + CO2 + NADH + H+ (R08549, EC 1.2.1.105). Catalysed by dihydrolipoyl dehydrogenase: XU06_07550, XU06_21785, XU06_29005, XU06_29385; multifunctional 2-oxoglutarate metabolism enzyme: kgd (XU06_19400).
* L-Glutamate <=> 4-Aminobutanoate. L-Glutamate <=> 4-Aminobutanoate + CO2 (R00261, EC 4.1.1.15). Catalysed by glutamate decarboxylase: XU06_16420.
* 4-Aminobutanoate <=> Succinate semialdehyde. 4-Aminobutanoate + 2-Oxoglutarate <=> Succinate semialdehyde + L-Glutamate (R01648, EC 2.6.1.19). Catalysed by 4-aminobutyrate aminotransferase / (S)-3-amino-2-methylpropionate transaminase / 5-aminovalerate transaminase: XU06_03035, XU06_26805.
* L-Glutamate <=> L-Glutamyl-tRNA(Glu). tRNA(Glu) + L-Glutamate + ATP <=> L-Glutamyl-tRNA(Glu) + Diphosphate + AMP (R05578, EC 6.1.1.17). Catalysed by glutamyl-tRNA synthetase: XU06_01905, XU06_11485.
* L-Glutamyl-tRNA(Glu) <=> (S)-4-Amino-5-oxopentanoate. L-Glutamyl-tRNA(Glu) + NADPH + H+ <=> (S)-4-Amino-5-oxopentanoate + tRNA(Glu) + NADP+ (R04109, EC 1.2.1.70). Catalysed by glutamyl-tRNA reductase: XU06_08075.
* (S)-4-Amino-5-oxopentanoate <=> 5-Aminolevulinate. 5-Aminolevulinate <=> (S)-4-Amino-5-oxopentanoate (R02272, EC 5.4.3.8). Catalysed by glutamate-1-semialdehyde 2,1-aminomutase: XU06_08190.
* 5-Aminolevulinate <=> Porphobilinogen. 2 5-Aminolevulinate <=> Porphobilinogen + 2 H2O (R00036, EC 4.2.1.24). Catalysed by porphobilinogen synthase: XU06_08090.
* Porphobilinogen <=> Hydroxymethylbilane. 4 Porphobilinogen + H2O <=> Hydroxymethylbilane + 4 Ammonia (R00084, EC 2.5.1.61). Catalysed by hydroxymethylbilane synthase: XU06_08080.
* Hydroxymethylbilane <=> Uroporphyrinogen III. Hydroxymethylbilane <=> Uroporphyrinogen III + H2O (R03165, EC 4.2.1.75). Catalysed by uroporphyrinogen-III synthase: XU06_10790, XU06_19720; uroporphyrinogen III methyltransferase / synthase: XU06_08085.
* Uroporphyrinogen III <=> Precorrin 2. 2 S-Adenosyl-L-methionine + Uroporphyrinogen III <=> 2 S-Adenosyl-L-homocysteine + Precorrin 2 (R03194, EC 2.1.1.107). Catalysed by uroporphyrin-III C-methyltransferase / precorrin-2 dehydrogenase / sirohydrochlorin ferrochelatase: XU06_12175; uroporphyrinogen III methyltransferase / synthase: XU06_08085.
* Precorrin 2 <=> Sirohydrochlorin. Precorrin 2 + NAD+ <=> Sirohydrochlorin + NADH + H+ (R03947, EC 1.3.1.76). Catalysed by uroporphyrin-III C-methyltransferase / precorrin-2 dehydrogenase / sirohydrochlorin ferrochelatase: XU06_12175.
* Isocitrate <=> Glyoxylate. Isocitrate <=> Succinate + Glyoxylate (R00479, EC 4.1.3.1). Catalysed by isocitrate/methylisocitrate lyase: XU06_07725.
* 3-Phospho-D-glycerate <=> 3-Phosphonooxypyruvate. 3-Phospho-D-glycerate + NAD+ <=> 3-Phosphonooxypyruvate + NADH + H+ (R01513, EC 1.1.1.95). Catalysed by D-3-phosphoglycerate dehydrogenase / 2-oxoglutarate reductase: XU06_11465.
* D-Fructose 6-phosphate <=> D-Erythrose 4-phosphate. D-Fructose 6-phosphate + Orthophosphate <=> Acetyl phosphate + D-Erythrose 4-phosphate + H2O (R00761, EC 4.1.2.22). Catalysed by xylulose-5-phosphate/fructose-6-phosphate phosphoketolase: XU06_18415.
* D-Fructose 6-phosphate <=> D-Fructose 1,6-bisphosphate. Diphosphate + D-Fructose 6-phosphate <=> Orthophosphate + D-Fructose 1,6-bisphosphate (R00764, EC 2.7.1.90). Catalysed by ATP-dependent phosphofructokinase / diphosphate-dependent phosphofructokinase: XU06_11410.
* D-Ribose 5-phosphate <=> 5-Phospho-alpha-D-ribose 1-diphosphate. ATP + D-Ribose 5-phosphate <=> AMP + 5-Phospho-alpha-D-ribose 1-diphosphate (R01049, EC 2.7.6.1). Catalysed by ribose-phosphate pyrophosphokinase: XU06_20360.
* L-Serine <=> O-Acetyl-L-serine. L-Serine + Acetyl-CoA <=> O-Acetyl-L-serine + CoA (R00586, EC 2.3.1.30). Catalysed by serine O-acetyltransferase: XU06_05195.
* Hydrogen sulfide + O-Acetyl-L-serine <=> Acetate + L-Cysteine. O-Acetyl-L-serine + Hydrogen sulfide <=> L-Cysteine + Acetate (R00897, EC 2.5.1.47). Catalysed by cysteine synthase: XU06_05190, XU06_08240.
* L-Serine <=> 5,10-Methylenetetrahydromethanopterin. L-Serine + 5,6,7,8-Tetrahydromethanopterin <=> 5,10-Methylenetetrahydromethanopterin + Glycine + H2O (R09099, EC 2.1.2.1). Catalysed by glycine hydroxymethyltransferase: XU06_18350, XU06_20050.
* 2-Phospho-D-glycerate <=> 3-Phospho-D-glycerate (R01518, EC 5.4.2.11, 5.4.2.12). Catalysed by 2,3-bisphosphoglycerate-dependent phosphoglycerate mutase: gpmA (XU06_07975); 2,3-bisphosphoglycerate-independent phosphoglycerate mutase: XU06_11045; 2,3-bisphosphoglycerate-dependent phosphoglycerate mutase: XU06_00325.
* alpha-D-Glucose 6-phosphate <=> beta-D-Fructose 6-phosphate (R02740, EC 5.3.1.9). Catalysed by glucose-6-phosphate isomerase: XU06_20995.
* Homogentisate <=> 4-Maleylacetoacetate. Homogentisate + Oxygen <=> 4-Maleylacetoacetate (R02519, EC 1.13.11.5). Catalysed by homogentisate 1,2-dioxygenase: XU06_22400.
* Maleylpyruvate <=> 3-Fumarylpyruvate (R03868, EC 5.2.1.4). Catalysed by maleylpyruvate isomerase: XU06_10800.
* 3-Fumarylpyruvate <=> Fumarate + Pyruvate. 3-Fumarylpyruvate + H2O <=> Fumarate + Pyruvate (R01085, EC 3.7.1.20). Catalysed by fumarylpyruvate hydrolase: XU06_30315.
* 3,4-Dihydroxybenzoate <=> 3-Carboxy-cis,cis-muconate. 3,4-Dihydroxybenzoate + Oxygen <=> 3-Carboxy-cis,cis-muconate (R01631, EC 1.13.11.3). Catalysed by protocatechuate 3,4-dioxygenase, alpha subunit: XU06_25460; protocatechuate 3,4-dioxygenase, beta subunit: XU06_25455.
* 4-Hydroxybenzoate <=> 3,4-Dihydroxybenzoate. 4-Hydroxybenzoate + Oxygen + NADPH + H+ <=> 3,4-Dihydroxybenzoate + NADP+ + H2O (R01298, EC 1.14.13.2). Catalysed by p-hydroxybenzoate 3-monooxygenase: XU06_26910.
* Methylamine <=> Formaldehyde. Methylamine + H2O + 2 Amicyanin <=> Formaldehyde + Ammonia + 2 Reduced amicyanin + 2 H+ (R00606, EC 1.4.9.1). Catalysed by methylamine dehydrogenase light chain: XU06_25810.
* Formaldehyde <=> Formate. 2 Formaldehyde + H2O <=> Formate + Methanol (R00614, EC 1.2.98.1). Catalysed by formaldehyde dismutase / methanol dehydrogenase: XU06_08765.
* S-(Hydroxymethyl)glutathione <=> S-Formylglutathione. S-(Hydroxymethyl)glutathione + NAD+ <=> S-Formylglutathione + NADH + H+ (R06983, EC 1.1.1.284). Catalysed by S-(hydroxymethyl)glutathione dehydrogenase / alcohol dehydrogenase: XU06_17125.
* 3-Hydroxybenzaldehyde <=> 3-Hydroxybenzoate. 3-Hydroxybenzaldehyde + NAD+ + H2O <=> 3-Hydroxybenzoate + NADH + H+ (R07667, EC 1.2.1.28). Catalysed by benzaldehyde dehydrogenase (NAD): XU06_26930.
* 4-Hydroxybenzaldehyde <=> 4-Hydroxybenzoate. 4-Hydroxybenzaldehyde + NAD+ + H2O <=> 4-Hydroxybenzoate + NADH + H+ (R01293, EC 1.2.1.28). Catalysed by benzaldehyde dehydrogenase (NAD): XU06_26930.
* D-Gluconic acid <=> 6-Phospho-D-gluconate. ATP + D-Gluconic acid <=> ADP + 6-Phospho-D-gluconate (R01737, EC 2.7.1.12). Catalysed by gluconokinase: XU06_01455, XU06_25590.
* L-Aspartate 4-semialdehyde <=> (2S,4S)-4-Hydroxy-2,3,4,5-tetrahydrodipicolinate. L-Aspartate 4-semialdehyde + Pyruvate <=> (2S,4S)-4-Hydroxy-2,3,4,5-tetrahydrodipicolinate + H2O (R10147, EC 4.3.3.7). Catalysed by 4-hydroxy-tetrahydrodipicolinate synthase: XU06_04470, XU06_12760, XU06_16115, XU06_21070.
* Ectoine <=> 5-Hydroxyectoine. Ectoine + 2-Oxoglutarate + Oxygen <=> 5-Hydroxyectoine + Succinate + CO2 (R08050, EC 1.14.11.55). Catalysed by ectoine hydroxylase: XU06_31605.
* Pimeloyl-CoA <=> 6-Carboxyhex-2-enoyl-CoA. Pimeloyl-CoA + NAD+ <=> 6-Carboxyhex-2-enoyl-CoA + NADH + H+ (R05311, EC 1.3.1.62). Catalysed by pimeloyl-CoA dehydrogenase large subunit: XU06_19220; pimeloyl-CoA dehydrogenase small subunit: XU06_24225.
* 3-Hydroxypimeloyl-CoA <=> 3-Oxopimeloyl-CoA. 3-Hydroxypimeloyl-CoA + NAD+ <=> 3-Oxopimeloyl-CoA + NADH + H+ (R05305, EC 1.1.1.35). Catalysed by 3-hydroxyacyl-CoA dehydrogenase / enoyl-CoA hydratase / 3-hydroxybutyryl-CoA epimerase: XU06_02070.
* 3-Oxopimeloyl-CoA <=> Glutaryl-CoA. 3-Oxopimeloyl-CoA + CoA <=> Glutaryl-CoA + Acetyl-CoA (R05586, EC 2.3.1.16). Catalysed by acetyl-CoA acyltransferase: XU06_04200, XU06_04365, XU06_24605, XU06_26395, XU06_00730, XU06_06965, XU06_13315, XU06_23710, XU06_23755, XU06_24595, XU06_24990, XU06_27115, XU06_29550.
* Urate <=> 5-Hydroxyisourate. Urate + Oxygen + H2O <=> 5-Hydroxyisourate + Hydrogen peroxide (R02106, EC 1.7.3.3). Catalysed by urate oxidase: XU06_10315.
* 5-Hydroxyisourate <=> 5-Hydroxy-2-oxo-4-ureido-2,5-dihydro-1H-imidazole-5-carboxylate. 5-Hydroxyisourate + H2O <=> 5-Hydroxy-2-oxo-4-ureido-2,5-dihydro-1H-imidazole-5-carboxylate (R06601, EC 3.5.2.17). Catalysed by 5-hydroxyisourate hydrolase: XU06_10320.
* 5-Hydroxy-2-oxo-4-ureido-2,5-dihydro-1H-imidazole-5-carboxylate <=> (S)-Allantoin. 5-Hydroxy-2-oxo-4-ureido-2,5-dihydro-1H-imidazole-5-carboxylate <=> (S)-Allantoin + CO2 (R06604, EC 4.1.1.97). Catalysed by 2-oxo-4-hydroxy-4-carboxy-5-ureidoimidazoline decarboxylase: XU06_03145, XU06_10325.
* (S)-Allantoin <=> Allantoate. (S)-Allantoin + H2O <=> Allantoate (R02425, EC 3.5.2.5). Catalysed by allantoinase: XU06_22620.
* Allantoate <=> (S)-Ureidoglycolate + Urea. Allantoate + H2O <=> (S)-Ureidoglycolate + Urea (R02422, EC 3.5.3.4). Catalysed by allantoicase: XU06_22625.
* Urea <=> HCO3- + Ammonia. Urea + 2 H2O <=> HCO3- + 2 Ammonia (R13420, EC 3.5.1.5). Catalysed by urease subunit alpha: ureC (XU06_01425), ureC (XU06_23145); urease subunit beta: XU06_01420, XU06_23150; urease subunit gamma: XU06_01415, XU06_23155.
* Ammonia <=> L-Glutamine. ATP + L-Glutamate + Ammonia <=> ADP + Orthophosphate + L-Glutamine (R00253, EC 6.3.1.2). Catalysed by glutamine synthetase: XU06_16840, XU06_16970, XU06_17980, XU06_24645, XU06_29090.
* (S)-Allantoin <=> (R)(-)-Allantoin (R03925, EC 5.1.99.3). Catalysed by allantoin racemase: XU06_18145, XU06_22595.
* 1,3,7-Trimethyluric acid <=> 3,6,8-Trimethylallantoin. 1,3,7-Trimethyluric acid + Oxygen + 2 H2O <=> 3,6,8-Trimethylallantoin + CO2 + Hydrogen peroxide (R07981, EC 1.7.3.3). Catalysed by urate oxidase: XU06_10315.
* Acrylic acid <=> Propenoyl-CoA. Acetyl-CoA + Acrylic acid <=> Acetate + Propenoyl-CoA (R05509, EC 2.8.3.12). Catalysed by glutaconate CoA-transferase, subunit A: XU06_10165; glutaconate CoA-transferase, subunit B: XU06_10160.
* Acrylic acid <=> Acrylamide. Acrylic acid + Ammonia <=> Acrylamide + H2O (R05551, EC 3.5.1.4). Catalysed by amidase: XU06_00755, amiE (XU06_02570), XU06_17400, XU06_18095, XU06_20045, XU06_24135, XU06_27560, XU06_28155, XU06_28705, XU06_28840.
* Acrylamide <=> Acrylonitrile. Acrylamide <=> Acrylonitrile + H2O (R05379, EC 4.2.1.84). Catalysed by nitrile hydratase subunit alpha: XU06_28845; nitrile hydratase subunit beta: XU06_28850.
* 3'-Phosphoadenylyl sulfate <=> Adenylyl sulfate. 3'-Phosphoadenylyl sulfate + H2O <=> Adenylyl sulfate + Orthophosphate (R00508, EC 3.1.3.7). Catalysed by 3'(2'), 5'-bisphosphate nucleotidase: XU06_08125, XU06_18460; bifunctional oligoribonuclease and PAP phosphatase NrnA: XU06_12295.
* O-Succinyl-L-homoserine + Hydrogen sulfide <=> L-Homocysteine + Succinate (R01288, EC 2.5.1.48, 2.5.1.-). Catalysed by cystathionine gamma-synthase: XU06_20120; O-succinylhomoserine sulfhydrylase: XU06_07080.
* 3-Oxoadipate <=> 2-Maleylacetate. 3-Oxoadipate + NAD+ <=> 2-Maleylacetate + NADH + H+ (R02988, EC 1.3.1.32). Catalysed by maleylacetate reductase: XU06_04120.
* 3-Oxoadipate <=> 2-Maleylacetate. 3-Oxoadipate + NADP+ <=> 2-Maleylacetate + NADPH + H+ (R02989, EC 1.3.1.32). Catalysed by maleylacetate reductase: XU06_04120.
* Anthranilate <=> Anthraniloyl-CoA. ATP + Anthranilate + CoA <=> AMP + Diphosphate + Anthraniloyl-CoA (R00982, EC 6.2.1.32). Catalysed by 2-aminobenzoate-CoA ligase: XU06_29665.
* Anthraniloyl-CoA <=> 2-Amino-5-oxocyclohex-1-enecarbonyl-CoA. Anthraniloyl-CoA + Oxygen + 2 NADH + 2 H+ <=> 2-Amino-5-oxocyclohex-1-enecarbonyl-CoA + H2O + 2 NAD+ (R03998, EC 1.14.13.40). Catalysed by anthraniloyl-CoA monooxygenase: XU06_29655.
* Anthraniloyl-CoA <=> 2-Amino-5-oxocyclohex-1-enecarbonyl-CoA. Anthraniloyl-CoA + Oxygen + 2 NADPH + 2 H+ <=> 2-Amino-5-oxocyclohex-1-enecarbonyl-CoA + H2O + 2 NADP+ (R03999, EC 1.14.13.40). Catalysed by anthraniloyl-CoA monooxygenase: XU06_29655.
* Thiosulfate <=> Sulfite. Thiosulfate + Cyanide ion <=> Sulfite + Thiocyanate (R01931, EC 2.8.1.1). Catalysed by thiosulfate/3-mercaptopyruvate sulfurtransferase: XU06_05925, XU06_10365, XU06_16930, XU06_18655, XU06_23205.
* Parapyruvate <=> Pyruvate. Parapyruvate <=> 2 Pyruvate (R00008, EC 4.1.3.17). Catalysed by 4-hydroxy-4-methyl-2-oxoglutarate aldolase: XU06_01505.
* D-Glucose 1-phosphate <=> UDP-glucose. UTP + D-Glucose 1-phosphate <=> Diphosphate + UDP-glucose (R00289, EC 2.7.7.9). Catalysed by UTP--glucose-1-phosphate uridylyltransferase: XU06_06365, XU06_20770.
* UDP-glucose <=> UDP-glucuronate. UDP-glucose + H2O + 2 NAD+ <=> UDP-glucuronate + 2 NADH + 2 H+ (R00286, EC 1.1.1.22). Catalysed by UDPglucose 6-dehydrogenase: XU06_06435, XU06_06490, XU06_06505.
* 4-Carboxy-4-hydroxy-2-oxoadipate <=> Pyruvate + Oxaloacetate. 4-Carboxy-4-hydroxy-2-oxoadipate <=> Oxaloacetate + Pyruvate (R00350, EC 4.1.3.17). Catalysed by 4-hydroxy-4-methyl-2-oxoglutarate aldolase: XU06_01505.
* O-Phospho-L-serine <=> L-Serine. O-Phospho-L-serine + H2O <=> L-Serine + Orthophosphate (R00582, EC 3.1.3.3). Catalysed by phosphoserine phosphatase: XU06_11250.
* Ethanol <=> Acetaldehyde. Ethanol + NADP+ <=> Acetaldehyde + NADPH + H+ (R00746, EC 1.1.1.2). Catalysed by alcohol dehydrogenase (NADP+): XU06_07740.
* Ethanol <=> Acetaldehyde. Ethanol + NAD+ <=> Acetaldehyde + NADH + H+ (R00754, EC 1.1.1.1). Catalysed by S-(hydroxymethyl)glutathione dehydrogenase / alcohol dehydrogenase: XU06_17125; alcohol dehydrogenase, propanol-preferring: XU06_11420, XU06_27415.
* D-Fructose 1-phosphate <=> Glycerone phosphate. D-Fructose 1-phosphate <=> Glycerone phosphate + D-Glyceraldehyde (R02568, EC 4.1.2.13). Catalysed by fructose-bisphosphate aldolase, class II: XU06_06920.
* D-Glucose 1-phosphate <=> alpha-D-Glucose. D-Glucose 1-phosphate + H2O <=> alpha-D-Glucose + Orthophosphate (R00947, EC 3.1.3.10). Catalysed by glucose-1-phosphatase: XU06_17235, XU06_31175.
* alpha-D-Glucose <=> beta-D-Glucose (R01602, EC 5.1.3.3). Catalysed by aldose 1-epimerase: XU06_21880.
* D-Glucono-1,5-lactone <=> D-Gluconic acid. D-Glucono-1,5-lactone + H2O <=> D-Gluconic acid (R01519, EC 3.1.1.17). Catalysed by gluconolactonase: XU06_29050.
* beta-D-Glucose <=> beta-D-Glucose 6-phosphate. ATP + beta-D-Glucose <=> ADP + beta-D-Glucose 6-phosphate (R01600, EC 2.7.1.2). Catalysed by glucokinase: XU06_04475, XU06_05255, XU06_16630.
* beta-D-Glucose <=> beta-D-Glucose 6-phosphate. Polyphosphate + beta-D-Glucose <=> Polyphosphate + beta-D-Glucose 6-phosphate (R02187, EC 2.7.1.63). Catalysed by polyphosphate glucokinase: XU06_13190.
* alpha-D-Glucose <=> alpha-D-Glucose 6-phosphate. ATP + alpha-D-Glucose <=> ADP + alpha-D-Glucose 6-phosphate (R01786, EC 2.7.1.2). Catalysed by glucokinase: XU06_04475, XU06_05255, XU06_16630.
* alpha-D-Glucose <=> alpha-D-Glucose 6-phosphate. Polyphosphate + alpha-D-Glucose <=> Polyphosphate + alpha-D-Glucose 6-phosphate (R02189, EC 2.7.1.63). Catalysed by polyphosphate glucokinase: XU06_13190.
* D-Glucose 1-phosphate <=> alpha-D-Glucose 6-phosphate (R00959, EC 5.4.2.2). Catalysed by phosphoglucomutase: XU06_11100.
* Butanal <=> Butanoyl-CoA. Butanal + CoA + NAD+ <=> Butanoyl-CoA + NADH + H+ (R01172, EC 1.2.1.10). Catalysed by acetaldehyde dehydrogenase: XU06_03835, XU06_27795.
* myo-Inositol <=> 2,4,6/3,5-Pentahydroxycyclohexanone. myo-Inositol + NAD+ <=> 2,4,6/3,5-Pentahydroxycyclohexanone + NADH + H+ (R01183, EC 1.1.1.18). Catalysed by myo-inositol 2-dehydrogenase / D-chiro-inositol 1-dehydrogenase: XU06_04465, XU06_09920, XU06_09985, XU06_10000, XU06_10035.
* 2,4,6/3,5-Pentahydroxycyclohexanone <=> 3D-3,5/4-Trihydroxycyclohexane-1,2-dione. 2,4,6/3,5-Pentahydroxycyclohexanone <=> 3D-3,5/4-Trihydroxycyclohexane-1,2-dione + H2O (R02782, EC 4.2.1.44). Catalysed by inosose dehydratase: XU06_09925, XU06_10030.
* 3D-3,5/4-Trihydroxycyclohexane-1,2-dione <=> 5-Deoxy-D-glucuronate. 3D-3,5/4-Trihydroxycyclohexane-1,2-dione + H2O <=> 5-Deoxy-D-glucuronate (R08603, EC 3.7.1.22). Catalysed by 3D-(3,5/4)-trihydroxycyclohexane-1,2-dione acylhydrolase (decyclizing): XU06_09930.
* 5-Deoxy-D-glucuronate <=> 2-Deoxy-5-keto-D-gluconic acid (R08503, EC 5.3.1.30). Catalysed by 5-deoxy-glucuronate isomerase: XU06_09935.
* 2-Deoxy-5-keto-D-gluconic acid <=> 2-Deoxy-5-keto-D-gluconic acid 6-phosphate. 2-Deoxy-5-keto-D-gluconic acid + ATP <=> 2-Deoxy-5-keto-D-gluconic acid 6-phosphate + ADP (R05661, EC 2.7.1.92). Catalysed by 5-dehydro-2-deoxygluconokinase: XU06_09945.
* Benzoyl phosphate <=> Benzoate. Benzoyl phosphate + H2O <=> Benzoate + Orthophosphate (R01421, EC 3.6.1.7). Catalysed by acylphosphatase: XU06_11640.
* Cholesterol <=> Cholest-4-en-3-one. Cholesterol + Oxygen <=> Cholest-4-en-3-one + Hydrogen peroxide (R01459, EC 1.1.3.6). Catalysed by cholesterol oxidase: XU06_02320, XU06_04795, XU06_09500, XU06_13305, XU06_14635.
* Cholest-4-en-3-one <=> Delta4-Dafachronic acid. Cholest-4-en-3-one + 6 Reduced ferredoxin + 6 H+ + 3 Oxygen <=> Delta4-Dafachronic acid + 6 Oxidized ferredoxin + 4 H2O (R11357, EC 1.14.15.29). Catalysed by cholest-4-en-3-one 26-monooxygenase: XU06_04370, XU06_07400, XU06_15770.
* Delta4-Dafachronic acid <=> (25S)-3-Oxocholest-4-en-26-oyl-CoA. ATP + Delta4-Dafachronic acid + CoA <=> AMP + Diphosphate + (25S)-3-Oxocholest-4-en-26-oyl-CoA (R10770, EC 6.2.1.42). Catalysed by 3-oxocholest-4-en-26-oate---CoA ligase: XU06_02400, XU06_04420, XU06_15775, XU06_24885, XU06_25685.
* Cholest-4-en-3-one <=> (25R)-3-Oxocholest-4-en-26-oate. Cholest-4-en-3-one + 6 Reduced [2Fe-2S] ferredoxin + 3 Oxygen <=> (25R)-3-Oxocholest-4-en-26-oate + 6 Oxidized [2Fe-2S] ferredoxin + 4 H2O (R11361, EC 1.14.15.28). Catalysed by cholest-4-en-3-one 26-monooxygenase: XU06_03970.
* (25R)-3-Oxocholest-4-en-26-oate <=> (25R)-3-Oxocholest-4-en-26-oyl-CoA. (25R)-3-Oxocholest-4-en-26-oate + ATP + CoA <=> (25R)-3-Oxocholest-4-en-26-oyl-CoA + AMP + Diphosphate (R13461, EC 6.2.1.42). Catalysed by 3-oxocholest-4-en-26-oate---CoA ligase: XU06_02400, XU06_04420, XU06_15775, XU06_24885, XU06_25685.
* Pyridoxamine <=> Pyridoxal. Pyridoxamine + H2O + Oxygen <=> Pyridoxal + Ammonia + Hydrogen peroxide (R01710, EC 1.4.3.5). Catalysed by pyridoxamine 5'-phosphate oxidase: XU06_20470, XU06_21890.
* Pyridoxine <=> Pyridoxal. Pyridoxine + Oxygen <=> Pyridoxal + Hydrogen peroxide (R01711, EC 1.4.3.5). Catalysed by pyridoxamine 5'-phosphate oxidase: XU06_20470, XU06_21890.
* L-Homoserine <=> O-Phospho-L-homoserine. ATP + L-Homoserine <=> ADP + O-Phospho-L-homoserine (R01771, EC 2.7.1.39). Catalysed by homoserine kinase: XU06_18380.
* O-Phospho-L-homoserine <=> L-Threonine. O-Phospho-L-homoserine + H2O <=> L-Threonine + Orthophosphate (R01466, EC 4.2.3.1). Catalysed by threonine synthase: XU06_18385.
* L-Threonine <=> Glycine. L-Threonine <=> Glycine + Acetaldehyde (R00751, EC 4.1.2.48). Catalysed by threonine aldolase: XU06_27080.
* L-Homoserine <=> L-Aspartate 4-semialdehyde. L-Homoserine + NAD+ <=> L-Aspartate 4-semialdehyde + NADH + H+ (R01773, EC 1.1.1.3). Catalysed by homoserine dehydrogenase: XU06_18390.
* L-Homoserine <=> L-Aspartate 4-semialdehyde. L-Homoserine + NADP+ <=> L-Aspartate 4-semialdehyde + NADPH + H+ (R01775, EC 1.1.1.3). Catalysed by homoserine dehydrogenase: XU06_18390.
* L-Homoserine <=> O-Succinyl-L-homoserine. Succinyl-CoA + L-Homoserine <=> CoA + O-Succinyl-L-homoserine (R01777, EC 2.3.1.46). Catalysed by homoserine O-acetyltransferase/O-succinyltransferase: XU06_09855.
* Androstenedione <=> Androsta-1,4-diene-3,17-dione. Androstenedione + Acceptor <=> Androsta-1,4-diene-3,17-dione + Reduced acceptor (R09884, EC 1.3.99.4). Catalysed by 3-oxosteroid 1-dehydrogenase: XU06_03820, XU06_05985, XU06_13670, XU06_15710, XU06_24615.
* Androsta-1,4-diene-3,17-dione <=> 9alpha-Hydroxyandrosta-1,4-diene-3,17-dione. Androsta-1,4-diene-3,17-dione + 2 Reduced ferredoxin + 2 H+ + Oxygen <=> 9alpha-Hydroxyandrosta-1,4-diene-3,17-dione + 2 Oxidized ferredoxin + H2O (R09860, EC 1.14.15.30). Catalysed by 3-ketosteroid 9alpha-monooxygenase subunit A: XU06_03905, XU06_04315, XU06_06760, XU06_24655; 3-ketosteroid 9alpha-monooxygenase subunit B: XU06_08755.
